Aedes_orthofinder_Recon3D (natJimenez/eukaryo_methods): Fatty acid oxidation (part 1 of 3)
Organism: Homo sapiens
463 reactions and 40 genes.
The model file names no subsystems; reactions are grouped by the subsystem or pathway that their identifiers have in BiGG, VMH, KEGG or MetaCyc, so a group may be only a fragment of its pathway.

reaction | equation | compartment | EC | gene rule | PMID
FAOXC11: Beta oxidation of long chain fatty acid | Coenzyme A + 4,8 dimethylnonanoyl-CoA + H2O + Nicotinamide adenine dinucleotide -> Acetyl-CoA + 2,6 dimethylheptanoyl-CoA + H+ + Nicotinamide adenine dinucleotide - reduced | mitochondria | - | 5564469 | -
ACACT5m: Acetyl-CoA C-acyltransferase (C12:0) | Acetyl-CoA + Decanoyl-CoA (n-C10:0CoA) <-> 3-Oxododecanoyl-CoA + Coenzyme A | mitochondria | 2.3.1.9 | 5574197 and 5573712 | -
RE1531M: Acetyl Coenzyme A C-Acyltransferase | 3-oxolinoleoyl-CoA; 3-oxo-(9Z,12Z)-9,12-Octadecadienoyl CoA + Coenzyme A <-> Cis,Cis-Palmito-7,10-Dienoyl Coenzyme A + Acetyl-CoA | mitochondria | - | (5573712) or (5574197) or (5572923) | -
RE1517M | Cis,Cis-Palmito-7,10-Dienoyl Coenzyme A + Flavin adenine dinucleotide oxidized <-> Trans,Cis,Cis-2,7,10-Hexadecatrienoyl Coenzyme A + Flavin adenine dinucleotide reduced | mitochondria | - | 5570810 | -
RE1522M: Enoyl Coenzyme A Hydratase | Trans,Cis,Cis-2,7,10-Hexadecatrienoyl Coenzyme A + H2O <-> (3S)-3-hydroxy-cis,cis-palmito-7,10-dienoyl-CoA | mitochondria | - | (5563904) or (5572923) or (5574197) | -
RE1525M: 3-Hydroxyacyl Coenzyme A Dehydrogenase | (3S)-3-hydroxy-cis,cis-palmito-7,10-dienoyl-CoA + Nicotinamide adenine dinucleotide <-> 3-oxo-cis,cis-7,10-hexadecadienoyl-CoA + H+ + Nicotinamide adenine dinucleotide - reduced | mitochondria | - | (5568633) or (5576217) or (5571804) | -
RE1532M: Acetyl Coenzyme A C-Acyltransferase | 3-oxo-cis,cis-7,10-hexadecadienoyl-CoA + Coenzyme A <-> Cis,Cis-Myristo-5,8-Dienoyl Coenzyme A + Acetyl-CoA | mitochondria | - | (5573712) or (5574197) or (5572923) | -
RE2998M: Acyl Coenzyme A Oxidase | Cis,Cis-Myristo-5,8-Dienoyl Coenzyme A + O2 -> Trans-2-Cis,Cis-5,8-Tetradecatrienoyl Coenzyme A + Hydrogen peroxide | mitochondria | - | 5570810 | -
RE2999M: Dodecenoyl Coenzyme A Isomerase | Trans-2-Cis,Cis-5,8-Tetradecatrienoyl Coenzyme A <-> (3E,5Z,8Z)-Tetradecatrienoyl Coenzyme A | mitochondria | - | (5565372 and 5565360) or (5578855) | -
RE3000M | (3E,5Z,8Z)-Tetradecatrienoyl Coenzyme A <-> Trans-2-Cis,Cis-4,8-Tetradecatrienoyl Coenzyme A | mitochondria | - | 5576287 | -
RE1518M | Cis,Cis-Myristo-5,8-Dienoyl Coenzyme A + Flavin adenine dinucleotide oxidized <-> Trans-2-Cis,Cis-5,8-Tetradecatrienoyl Coenzyme A + Flavin adenine dinucleotide reduced | mitochondria | - | 5570810 | -
RE1521M: Enoyl Coenzyme A Hydratase | Trans-2-Cis,Cis-5,8-Tetradecatrienoyl Coenzyme A + H2O <-> 3(S)-hydroxy-5Z,8Z-tetradecadienoyl-CoA | mitochondria | - | (5563904) or (5572923) or (5574197) | -
RE1526M: 3-Hydroxyacyl Coenzyme A Dehydrogenase | 3(S)-hydroxy-5Z,8Z-tetradecadienoyl-CoA + Nicotinamide adenine dinucleotide <-> 3-oxo-cis,cis-5,8-tetradecadienoyl-CoA + H+ + Nicotinamide adenine dinucleotide - reduced | mitochondria | - | (5568633) or (5576217) or (5571804) | -
RE1533M: Acetyl Coenzyme A C-Acyltransferase | 3-oxo-cis,cis-5,8-tetradecadienoyl-CoA + Coenzyme A <-> Cis,Cis-3,6-Dodecadienoyl Coenzyme A + Acetyl-CoA | mitochondria | - | (5573712) or (5574197) or (5572923) | -
RE1573M: Dodecenoyl Coenzyme A Isomerase | Cis,Cis-3,6-Dodecadienoyl Coenzyme A <-> Trans,Cis-Lauro-2,6-Dienoyl Coenzyme A | mitochondria | - | (5565372 and 5565360) or (5578855) | -
RE1520M: Enoyl Coenzyme A Hydratase | Trans,Cis-Lauro-2,6-Dienoyl Coenzyme A + H2O <-> (3S)-3-hydroxydodec-cis-6-enoyl-CoA | mitochondria | - | (5563904) or (5572923) or (5574197) | -
RE1527M: 3-Hydroxyacyl Coenzyme A Dehydrogenase | (3S)-3-hydroxydodec-cis-6-enoyl-CoA + Nicotinamide adenine dinucleotide <-> 3-oxolaur-6-cis-enoyl-CoA + H+ + Nicotinamide adenine dinucleotide - reduced | mitochondria | - | (5568633) or (5576217) or (5571804) | -
RE1534M: Acetyl Coenzyme A C-Acyltransferase | 3-oxolaur-6-cis-enoyl-CoA + Coenzyme A <-> Acetyl-CoA + 4-Decenoyl Coenzyme A | mitochondria | - | (5573712) or (5574197) or (5572923) | -
RE3189M: Acetyl Coenzyme A C-Acyltransferase | 3-Oxo-4(R),8-Dimethyl-Nonanoyl Coenzyme A + Coenzyme A <-> 2(R),6-Dimethyl-Heptanoyl Coenzyme A + Acetyl-CoA | mitochondria | - | (5573712) or (5574197) or (5572923) | -
RE3195M: Alpha-Methylacyl Coenzyme A Racemase | 2(S),6-Dimethyl-Heptanoyl Coenzyme A <-> 2(R),6-Dimethyl-Heptanoyl Coenzyme A | mitochondria | - | 5577547 | -
RE3191M: Acetyl Coenzyme A C-Acyltransferase | 3-Oxo-4-Methyl-Pentanoyl Coenzyme A + Coenzyme A <-> Acetyl-CoA + Isobutyryl-CoA | mitochondria | - | (5573712) or (5574197) or (5572923) | -
RE3006M: Acetyl Coenzyme A C-Acyltransferase | 3-Oxo-Cis-8-Tetradecenoyl Coenzyme A + Coenzyme A <-> Cis-6-Dodecenoyl Coenzyme A + Acetyl-CoA | mitochondria | - | (5573712) or (5574197) or (5572923) | -
RE3624M: Acyl Coenzyme A Oxidase | Cis-6-Dodecenoyl Coenzyme A + O2 -> Trans,Cis-Lauro-2,6-Dienoyl Coenzyme A + Hydrogen peroxide | mitochondria | - | 5570810 | -
ACACT4m: Acetyl-CoA C-acyltransferase (C10:0) | Acetyl-CoA + Octanoyl-CoA (n-C8:0CoA) <-> 3-Oxodecanoyl-CoA + Coenzyme A | mitochondria | 2.3.1.9, 2.3.1.16 | 5574197 and 5573712 | -
RE3626M: Acyl Coenzyme A Oxidase | 4-Decenoyl Coenzyme A + O2 -> 2,4-Decadienoyl Coenzyme A + Hydrogen peroxide | mitochondria | - | 5570810 | -
FAOXC101C102m: Fatty Acid Beta Oxidation (C10:1->C10:2), Mitochondrial | 4-Decenoyl Coenzyme A + Flavin adenine dinucleotide oxidized -> 2,4-Decadienoyl Coenzyme A + Flavin adenine dinucleotide reduced | mitochondria | - | (5570810) or (5564469) | -
RE2992M: Dodecenoyl Coenzyme A Isomerase | 3Z,7Z,10Z-Hexadecatrienoyl Coenzyme A <-> Trans,Cis,Cis-2,7,10-Hexadecatrienoyl Coenzyme A | mitochondria | - | (5565372 and 5565360) or (5578855) | -
FAOXC182806m: Beta oxidation of fatty acid | 5 Coenzyme A + 3 Flavin adenine dinucleotide oxidized + 5 H2O + Linoleic coenzyme A + 5 Nicotinamide adenine dinucleotide -> 5 Acetyl-CoA + 3 Flavin adenine dinucleotide reduced + 5 H+ + 5 Nicotinamide adenine dinucleotide - reduced + Octanoyl-CoA (n-C8:0CoA) | mitochondria | - | (5564469) or (110680419 and 5564158) | -
r0633: Trans-Oct-2-Enoyl Coenzyme A Reductase | Nicotinamide adenine dinucleotide phosphate + Octanoyl-CoA (n-C8:0CoA) <-> (2E)-Octenoyl Coenzyme A + H+ + Nicotinamide adenine dinucleotide phosphate - reduced | mitochondria | - | 5563914 | -
r1448: Acyl-CoA Oxidase | Octanoyl-CoA (n-C8:0CoA) + Ubiquinone-10 -> (2E)-Octenoyl Coenzyme A + Ubiquinol-10 | mitochondria | - | (5571144 and 5575181) or (5570810) | -
FAOXC8C6m: Fatty Acid Beta Oxidation (C8->C6), Mitochondrial | Coenzyme A + Flavin adenine dinucleotide oxidized + H2O + Nicotinamide adenine dinucleotide + Octanoyl-CoA (n-C8:0CoA) -> Acetyl-CoA + Flavin adenine dinucleotide reduced + H+ + Hexanoyl-CoA (n-C6:0CoA) + Nicotinamide adenine dinucleotide - reduced | mitochondria | - | 5576217 and 5564469 and 5573712 and 5563904 | -
r1450: Acyl-CoA Oxidase | Hexanoyl-CoA (n-C6:0CoA) + Ubiquinone-10 -> Trans-Hex-2-enoyl-CoA + Ubiquinol-10 | mitochondria | - | (5571144 and 5575181) or (5570810) | -
FAOXC61C4m: Fatty Acid Beta Oxidation (C6:1->C4:0), Mitochondrial | Coenzyme A + H2O + Trans-Hex-2-enoyl-CoA + Nicotinamide adenine dinucleotide -> Acetyl-CoA + Butanoyl-CoA + H+ + Nicotinamide adenine dinucleotide - reduced | mitochondria | - | 5576217 and 5573712 and 5563904 | -
C4CRNCPT2: Transport of butyryl carnitine in the mitochondrial matrix for final hydrolysis | Butyryl carnitine + Coenzyme A <-> Butanoyl-CoA + L-Carnitine | mitochondria | - | 5569339 | -
FAOXC4020m: Beta oxidation of med/long chain fatty acid | Butanoyl-CoA + Coenzyme A + Flavin adenine dinucleotide oxidized + H2O + Nicotinamide adenine dinucleotide -> 2 Acetyl-CoA + Flavin adenine dinucleotide reduced + H+ + Nicotinamide adenine dinucleotide - reduced | mitochondria | - | 110680419 and 5564158 and 5573712 and 5563904 and 5576217 | -
OCD11CRNCPT2_1: Transport of 11-Octadecenoyl Carnitine into the Mitochondrial Matrix | Coenzyme A + 11-octadecenoyl carnitine <-> L-Carnitine + 11-Octadecenoyl Coenzyme A | mitochondria | - | 5569339 | -
OCTDECCPT2: Transport of Octadecenoyl Coenzyme A into Mitochondrial Matrix | Coenzyme A + Octadecenoyl Carnitine (Hypothetical, Position Of Double Bond Unknown) <-> L-Carnitine + Octadecenoyl Coenzyme A | mitochondria | - | 5569339 | -
r0432_1: Palmitoyl Coenzyme A:L-Carnitine O-Palmitoyltransferase | L-Carnitine + H+ + Malonyl CoA <-> Malonyl-Carnitin + Coenzyme A | mitochondria | - | 5566521 and 5569339 | -
r0636: Octanoyl-CoA:L-carnitine O-octanoyltransferase EC:2.3.1.137 | Octanoyl carnitine + Coenzyme A <-> L-Carnitine + Octanoyl-CoA (n-C8:0CoA) | mitochondria | - | 5566097 | -
FAOXC80: Beta oxidation of med/long chain fatty acid | 3 Coenzyme A + 3 Flavin adenine dinucleotide oxidized + 3 H2O + 3 Nicotinamide adenine dinucleotide + Octanoyl-CoA (n-C8:0CoA) -> 4 Acetyl-CoA + 3 Flavin adenine dinucleotide reduced + 3 H+ + 3 Nicotinamide adenine dinucleotide - reduced | mitochondria | - | (110680419 and 5564158) or (5564469) | -
HMR_3149: Medium-Chain Acyl Coenzyme A Dehydrogenase | Flavin adenine dinucleotide oxidized + Octanoyl-CoA (n-C8:0CoA) -> (2E)-Octenoyl Coenzyme A + Flavin adenine dinucleotide reduced | mitochondria | - | 5564469 | -
FAOXC181C181OHm: Fatty Acid Beta Oxidation (C18:1->C18:1Oh), Mitochondrial | Flavin adenine dinucleotide oxidized + H2O + Octadecenoyl Coenzyme A -> 3-Hydroxyoctadecenoyl Coenzyme A + Flavin adenine dinucleotide reduced | mitochondria | - | 5572923 and 5565366 | -
FAOXC1811602m_1: Beta Oxidation Fatty Acid | 5 Coenzyme A + 4 Flavin adenine dinucleotide oxidized + 5 H2O + 5 Nicotinamide adenine dinucleotide + 11-Octadecenoyl Coenzyme A -> 5 Acetyl-CoA + 4 Flavin adenine dinucleotide reduced + 5 H+ + 5 Nicotinamide adenine dinucleotide - reduced + Octanoyl-CoA (n-C8:0CoA) | mitochondria | - | (110680419 and 5564158) or (5564469) | -
FAOXC181C161m: Fatty Acid Beta Oxidation (C18:1->C16:1), Mitochondrial | Coenzyme A + Flavin adenine dinucleotide oxidized + H2O + Nicotinamide adenine dinucleotide + 11-Octadecenoyl Coenzyme A -> Acetyl-CoA + Flavin adenine dinucleotide reduced + H+ + Hexadecenoyl-CoA (n-C16:1CoA) + Nicotinamide adenine dinucleotide - reduced | mitochondria | - | 5572923 and 5574197 and 5565366 | -
FAOXC161C141m: Fatty Acid Beta Oxidation (C16:1->C14:1), Mitochondrial | Coenzyme A + Flavin adenine dinucleotide oxidized + H2O + Hexadecenoyl-CoA (n-C16:1CoA) + Nicotinamide adenine dinucleotide -> Acetyl-CoA + Flavin adenine dinucleotide reduced + H+ + Nicotinamide adenine dinucleotide - reduced + 7-Tetradecenoyl Coenzyme A | mitochondria | - | 5572923 and 5574197 and 5565366 | -
FAOXC141C141OHm: Fatty Acid Beta Oxidation (C14:1->C14:1Oh), Mitochondrial | Flavin adenine dinucleotide oxidized + H2O + 7-Tetradecenoyl Coenzyme A -> 3-Hydroxy Tetradecenoyl-7 Coenzyme A + Flavin adenine dinucleotide reduced | mitochondria | - | 5572923 and 5565366 | -
FAOXC141C121m: Fatty Acid Beta Oxidation (C14:1->C12:1), Mitochondrial | Coenzyme A + Flavin adenine dinucleotide oxidized + H2O + Nicotinamide adenine dinucleotide + 7-Tetradecenoyl Coenzyme A -> Acetyl-CoA + 5-Dodecenoyl Coenzyme A + Flavin adenine dinucleotide reduced + H+ + Nicotinamide adenine dinucleotide - reduced | mitochondria | - | 5572923 and 5574197 and 5565366 | -
FAOXC121C101m: Fatty Acid Beta Oxidation (C12:1->C10:1), Mitochondrial | Coenzyme A + 5-Dodecenoyl Coenzyme A + Flavin adenine dinucleotide oxidized + H2O + Nicotinamide adenine dinucleotide -> Acetyl-CoA + 3-Decenoyl Coenzyme A + Flavin adenine dinucleotide reduced + H+ + Nicotinamide adenine dinucleotide - reduced | mitochondria | - | 5576217 and 5564469 and 5573712 and 5563904 | -
RE3628M: Dodecenoyl Coenzyme A Isomerase | Trans-Dec-2-enoyl-CoA <-> 3-Decenoyl Coenzyme A | mitochondria | - | (5565372 and 5565360) or (5578855) | -
FAOXC161C161OHm: Production of 3-Hydroxyhexadecenoylcoa | Flavin adenine dinucleotide oxidized + H2O + Hexadecenoyl-CoA (n-C16:1CoA) -> 3-Hydroxyhexadecenoyl Coenzyme A + Flavin adenine dinucleotide reduced | mitochondria | - | 5572923 and 5565366 | -
FAOXC16180m: Beta oxidation  fatty acid | 4 Coenzyme A + 3 Flavin adenine dinucleotide oxidized + 4 H2O + Hexadecenoyl-CoA (n-C16:1CoA) + 4 Nicotinamide adenine dinucleotide -> 4 Acetyl-CoA + 3 Flavin adenine dinucleotide reduced + 4 H+ + 4 Nicotinamide adenine dinucleotide - reduced + Octanoyl-CoA (n-C8:0CoA) | mitochondria | - | (110680419 and 5564158) or (5564469) | -
ACOAR2m: Trans-2-enoyl-CoA reductase (NADPH) (C6:0) | H+ + Trans-Hex-2-enoyl-CoA + Nicotinamide adenine dinucleotide phosphate - reduced <-> Hexanoyl-CoA (n-C6:0CoA) + Nicotinamide adenine dinucleotide phosphate | mitochondria | 1.3.1.8 | 5563914 | -
FAOXC6C4m: Fatty Acid Beta Oxidation (C6->C4), Mitochondrial | Coenzyme A + Flavin adenine dinucleotide oxidized + H2O + Hexanoyl-CoA (n-C6:0CoA) + Nicotinamide adenine dinucleotide -> Acetyl-CoA + Butanoyl-CoA + Flavin adenine dinucleotide reduced + H+ + Nicotinamide adenine dinucleotide - reduced | mitochondria | - | 5576217 and 5564469 and 5573712 and 5563904 | -
ACOADH60_m: Acyl-CoA dehydrogenase (6:0) | Flavin adenine dinucleotide oxidized + Hexanoyl-CoA (n-C6:0CoA) -> Flavin adenine dinucleotide reduced + Trans-Hex-2-enoyl-CoA | mitochondria | - | 5569333 | -
FAOXC18280m: Beta oxidation of fatty acid | 5 Coenzyme A + 3 Flavin adenine dinucleotide oxidized + 5 H2O + Linoelaidyl coenzyme A + 5 Nicotinamide adenine dinucleotide -> 5 Acetyl-CoA + 3 Flavin adenine dinucleotide reduced + 5 H+ + 5 Nicotinamide adenine dinucleotide - reduced + Octanoyl-CoA (n-C8:0CoA) | mitochondria | - | (5564469) or (110680419 and 5564158) | -
FAOXC2031836m: Beta oxidation of fatty acid | Coenzyme A + Dihomo-gamma-linolenyl coenzyme A + Flavin adenine dinucleotide oxidized + H2O + Nicotinamide adenine dinucleotide -> Acetyl-CoA + Flavin adenine dinucleotide reduced + H+ + Gamma-linolenoyl-CoA + Nicotinamide adenine dinucleotide - reduced | mitochondria | - | (110680419 and 5564158) or (5564469) | -
FAOXC183806m: Beta oxidation of fatty acid | 5 Coenzyme A + 5 H2O + Gamma-linolenoyl-CoA + 5 Nicotinamide adenine dinucleotide + 2 O2 -> 5 Acetyl-CoA + 2 Hydrogen peroxide + 5 H+ + 5 Nicotinamide adenine dinucleotide - reduced + Octanoyl-CoA (n-C8:0CoA) | mitochondria | - | (5564469) or (110680419 and 5564158) | -
FAOXC183C163Gm: Fatty Acid Beta Oxidation (C18:3->C16:3), Mitochondrial | Coenzyme A + Flavin adenine dinucleotide oxidized + H2O + Gamma-linolenoyl-CoA + Nicotinamide adenine dinucleotide -> 4,7,10-Hexadecatrienoyl Coenzyme A + Acetyl-CoA + Flavin adenine dinucleotide reduced + H+ + Nicotinamide adenine dinucleotide - reduced | mitochondria | - | 5572923 and 5574197 and 5565366 | -
FAOXC163C164Gm: Fatty Acid Beta Oxidation (C16:3->C16:4), Mitochondrial | 4,7,10-Hexadecatrienoyl Coenzyme A + Flavin adenine dinucleotide oxidized -> Flavin adenine dinucleotide reduced + 2,4,7,10-Hexadecatetraenoyl Coenzyme A | mitochondria | - | 5565366 | -
FAOXC2251836m: Beta oxidation of fatty acid | 2 Coenzyme A + Docosa-4,7,10,13,16-pentaenoyl coenzyme A + 2 H2O + 2 Nicotinamide adenine dinucleotide -> 2 Acetyl-CoA + 2 H+ + Gamma-linolenoyl-CoA + 2 Nicotinamide adenine dinucleotide - reduced | mitochondria | - | (5564469) or (110680419 and 5564158) | -
FAOXC2252053m: Beta oxidation of long chain fatty acid | Coenzyme A + Docosa-4,7,10,13,16-pentaenoyl coenzyme A + H2O + Nicotinamide adenine dinucleotide + O2 -> Acetyl-CoA + Hydrogen peroxide + H+ + Nicotinamide adenine dinucleotide - reduced + Timnodonyl coenzyme A | mitochondria | - | (110680419 and 5564158) or (5564469) | -
FAOXC2051843m: Beta oxidation of fatty acid | Coenzyme A + H2O + Nicotinamide adenine dinucleotide + Timnodonyl coenzyme A -> Acetyl-CoA + H+ + Nicotinamide adenine dinucleotide - reduced + Stearidonyl coenzyme A | mitochondria | - | (5564469) or (110680419 and 5564158) | -
FAOXC18480m: Beta oxidation of fatty acid | 5 Coenzyme A + Flavin adenine dinucleotide oxidized + 5 H2O + 5 Nicotinamide adenine dinucleotide + Stearidonyl coenzyme A -> 5 Acetyl-CoA + Flavin adenine dinucleotide reduced + 5 H+ + 5 Nicotinamide adenine dinucleotide - reduced + Octanoyl-CoA (n-C8:0CoA) | mitochondria | - | (5564469) or (110680419 and 5564158) | -
FAOXC184C164m: Fatty Acid Beta Oxidation (C18:4->C16:4), Mitochondrial | Coenzyme A + Flavin adenine dinucleotide oxidized + H2O + Nicotinamide adenine dinucleotide + Stearidonyl coenzyme A -> 4,7,10,13-Hexadecatetraenoyl Coenzyme A + Acetyl-CoA + Flavin adenine dinucleotide reduced + H+ + Nicotinamide adenine dinucleotide - reduced | mitochondria | - | 5572923 and 5574197 and 5565366 | -
FAOXC164C165m: Fatty Acid Beta Oxidation (C16:4->C16:5), Mitochondrial | 4,7,10,13-Hexadecatetraenoyl Coenzyme A + Flavin adenine dinucleotide oxidized -> Flavin adenine dinucleotide reduced + 2,4,7,10,13-Hexadecapentaenoyl Coenzyme A | mitochondria | - | 5565366 | -
HMR_9719: Enoyl Coenzyme A Hydratase | 8 Coenzyme A + 4 Flavin adenine dinucleotide oxidized + 8 H2O + 8 Nicotinamide adenine dinucleotide + Stearidonyl coenzyme A -> 9 Acetyl-CoA + 4 Flavin adenine dinucleotide reduced + 8 H+ + 8 Nicotinamide adenine dinucleotide - reduced | mitochondria | - | (5571804) or (5565366) or (5572923) or (5564469) or (5563904) or (5574197) or (5576217) or (5573712) | -
HMR_3428: Enoyl Coenzyme A Hydratase | 9 Coenzyme A + 4 Flavin adenine dinucleotide oxidized + 9 H2O + 9 Nicotinamide adenine dinucleotide + Timnodonyl coenzyme A -> 10 Acetyl-CoA + 4 Flavin adenine dinucleotide reduced + 9 H+ + 9 Nicotinamide adenine dinucleotide - reduced | mitochondria | - | (5571804) or (5565366) or (5572923) or (5564469) or (5563904) or (5574197) or (5576217) or (5573712) | -
FAOXC226205m: Beta oxidation of long chain fatty acid | Cervonyl coenzyme A + Coenzyme A + H2O + Nicotinamide adenine dinucleotide -> Acetyl-CoA + H+ + Nicotinamide adenine dinucleotide - reduced + Timnodonyl coenzyme A | mitochondria | - | (110680419 and 5564158) or (5564469) | -
r0287: Acetyl Coenzyme A:Acetyl Coenzyme A C-Acetyltransferase | 3-Oxo-Hexanoyl Coenzyme A + Coenzyme A -> Acetyl-CoA + Butanoyl-CoA | mitochondria | - | 5574197 and 5573712 | -
r0311: Palmitate:CoA ligase (AMP-forming) Fatty acid metabolism EC:6.2.1.3 | ATP + Coenzyme A + Hexadecanoate (n-C16:0) -> AMP + Palmitoyl-CoA (n-C16:0CoA) + Diphosphate | endoplasmic reticulum | 6.2.1.3 | (5574220) or (5566981) or (5571706) | -
r0434: Palmitoyl-CoA:L-carnitine O-palmitoyltransferase Fatty acid metabolism EC:2.3.1.21 | L-Carnitine + Palmitoyl-CoA (n-C16:0CoA) <-> Coenzyme A + L-Palmitoylcarnitine | endoplasmic reticulum | 2.3.1.21 | 5566521 and 5569339 | -
r0433_1: Palmitoyl Coenzyme A:L-Carnitine O-Palmitoyltransferase | Malonyl-Carnitin + Coenzyme A -> L-Carnitine + H+ + Malonyl CoA | peroxisome/glyoxysome | - | 5566521 and 5569339 | -
r0437: Palmitoyl-CoA:L-carnitine O-palmitoyltransferase Fatty acid metabolism EC:2.3.1.21 | L-Carnitine + Palmitoyl-CoA (n-C16:0CoA) <-> Coenzyme A + L-Palmitoylcarnitine | peroxisome/glyoxysome | 2.3.1.21 | 5566521 and 5569339 | -
r0637: Octanoyl-CoA:L-carnitine O-octanoyltransferase EC:2.3.1.137 | L-Carnitine + Octanoyl-CoA (n-C8:0CoA) -> Octanoyl carnitine + Coenzyme A | peroxisome/glyoxysome | - | 5566097 | -
ADPCOACROT: Production of adipoyl carnitine | Adipoyl-CoA; 5-Carboxypentanoyl-CoA + L-Carnitine <-> Adipoyl carnitine; 5-Carboxypentanoyl carnitine + Coenzyme A | peroxisome/glyoxysome | - | 5566097 | -
C6DCCACT: Transport of adipoyl carnitine into cytosol | Adipoyl carnitine; 5-Carboxypentanoyl carnitine [peroxisome/glyoxysome] <-> Adipoyl carnitine; 5-Carboxypentanoyl carnitine [cytosol] | several | - | 110676327 | -
C6DCc: Production of adipoylcarnitine | Adipoyl-CoA; 5-Carboxypentanoyl-CoA + L-Carnitine <-> Adipoyl carnitine; 5-Carboxypentanoyl carnitine + Coenzyme A | cytosol | - | 5566521 | -
FAOXC12DCx: Production of Dodecanedioyl Carnitine | Dodecanedioyl Coenzyme A + L-Carnitine <-> Dodecanedioyl Carnitine + Coenzyme A | peroxisome/glyoxysome | - | 5566097 | -
FAOXC12DCTc: Transport of Dodecanedioyl Carnitine into Cytosol | Dodecanedioyl Carnitine [peroxisome/glyoxysome] <-> Dodecanedioyl Carnitine [cytosol] | several | - | 110676327 | -
FAOXC12DCc: Formation of Dodecanedioyl Carnitine | Dodecanedioyl Coenzyme A + L-Carnitine <-> Dodecanedioyl Carnitine + Coenzyme A | cytosol | - | 5566521 | -
SUBERCROT: Production of suberyl carnitine | L-Carnitine + Suberyl-CoA; octadioyl-CoA <-> Suberyl carnitine; octanedioyl carnitine + Coenzyme A | peroxisome/glyoxysome | - | 5566097 | -
SUBERCACT: Transport of suberyl carnitine into cytosol | Suberyl carnitine; octanedioyl carnitine [peroxisome/glyoxysome] <-> Suberyl carnitine; octanedioyl carnitine [cytosol] | several | - | 110676327 | -
C8DCc: Production of suberylcarnitine | L-Carnitine + Suberyl-CoA; octadioyl-CoA <-> Suberyl carnitine; octanedioyl carnitine + Coenzyme A | cytosol | - | 5566521 | -
SUCCCROT: Production of succinyl carnitine | L-Carnitine + Succinyl-CoA <-> Succinyl carnitine + Coenzyme A | peroxisome/glyoxysome | - | 5566097 | -
C4DCCACT: Transport of succinyl carnitine into cytosol | Succinyl carnitine [peroxisome/glyoxysome] <-> Succinyl carnitine [cytosol] | several | - | 110676327 | -
FAOXC4C4DCc: Succ->C4Dcc | L-Carnitine + Succinyl-CoA <-> Succinyl carnitine + Coenzyme A | cytosol | - | 5566521 | -
SEBCOACROT: Production of sebacoyl carnitine | L-Carnitine + Sebacoyl Coenzyme A <-> Sebacoyl carnitine; decanedioyl carnitin + Coenzyme A | peroxisome/glyoxysome | - | 5566097 | -
C10DCCACT: Transport of sebacoyl carnitine into cytosol | Sebacoyl carnitine; decanedioyl carnitin [peroxisome/glyoxysome] <-> Sebacoyl carnitine; decanedioyl carnitin [cytosol] | several | - | 110676327 | -
C10DCc: Production of sebacoylcarnitine | L-Carnitine + Sebacoyl Coenzyme A <-> Sebacoyl carnitine; decanedioyl carnitin + Coenzyme A | cytosol | - | 5566521 | -
r0440: Palmitoyl-CoA:L-carnitine O-palmitoyltransferase Fatty acid metabolism EC:2.3.1.21 | L-Carnitine + Linoleic coenzyme A -> Coenzyme A + Linoleyl carnitine | peroxisome/glyoxysome | - | 5566521 and 5569339 | -
r0443: Palmitoyl-CoA:L-carnitine O-palmitoyltransferase Fatty acid metabolism EC:2.3.1.21 | C20:4-CoA + L-Carnitine -> C20:4 carnitine + Coenzyme A | peroxisome/glyoxysome | - | 5566521 and 5569339 | -
ACACT7m: Acetyl-CoA C-acyltransferase (C16:0) | 3-Oxohexadecanoyl-CoA + Coenzyme A -> Acetyl-CoA + Tetradecanoyl-CoA (n-C14:0CoA) | mitochondria | 2.3.1.9, 2.3.1.16, 2.3.1.155 | 5574197 and 5573712 | -
r1449: Acyl-CoA Oxidase | Ubiquinone-10 + Tetradecanoyl-CoA (n-C14:0CoA) -> (2E)-Tetradecenoyl Coenzyme A + Ubiquinol-10 | mitochondria | - | (5571144 and 5575181) or (5570810) | -
r0652_1: Trans-Tetradec-2-Enoyl Coenzyme A Reductase | Nicotinamide adenine dinucleotide phosphate + Tetradecanoyl-CoA (n-C14:0CoA) <-> (2E)-Tetradecenoyl Coenzyme A + H+ + Nicotinamide adenine dinucleotide phosphate - reduced | mitochondria | - | 5563914 | -
FAOXC140120m: Beta oxidation of long chain fatty acid | Coenzyme A + Flavin adenine dinucleotide oxidized + H2O + Nicotinamide adenine dinucleotide + Tetradecanoyl-CoA (n-C14:0CoA) -> Acetyl-CoA + Dodecanoyl-CoA (n-C12:0CoA) + Flavin adenine dinucleotide reduced + H+ + Nicotinamide adenine dinucleotide - reduced | mitochondria | - | 5572923 and 5574197 and 5565366 | -
ACOADH120_m: Acyl-CoA dehydrogenase (12:0) | Dodecanoyl-CoA (n-C12:0CoA) + Flavin adenine dinucleotide oxidized -> Trans-Dodec-2-enoyl-CoA + Flavin adenine dinucleotide reduced | mitochondria | - | (5565366) or (5564469) | -
ACOAR5m: Trans-2-enoyl-CoA reductase (NADPH) (C12:0) | Trans-Dodec-2-enoyl-CoA + H+ + Nicotinamide adenine dinucleotide phosphate - reduced <-> Dodecanoyl-CoA (n-C12:0CoA) + Nicotinamide adenine dinucleotide phosphate | mitochondria | 1.3.1.38, 1.3.1.8 | 5563914 | -
r1447: Acyl-CoA Oxidase | Dodecanoyl-CoA (n-C12:0CoA) + Ubiquinone-10 -> Trans-Dodec-2-enoyl-CoA + Ubiquinol-10 | mitochondria | - | (5571144 and 5575181) or (5570810) | -
FAOXC120100m: Beta oxidation of long chain fatty acid | Coenzyme A + Dodecanoyl-CoA (n-C12:0CoA) + Flavin adenine dinucleotide oxidized + H2O + Nicotinamide adenine dinucleotide -> Acetyl-CoA + Decanoyl-CoA (n-C10:0CoA) + Flavin adenine dinucleotide reduced + H+ + Nicotinamide adenine dinucleotide - reduced | mitochondria | - | 5576217 and 5564469 and 5573712 and 5563904 | -
FAOXC10C10OHm: Fatty Acid Beta Oxidation (C10->Ohc10), Mitochondrial | Decanoyl-CoA (n-C10:0CoA) + Flavin adenine dinucleotide oxidized + H2O -> (S)-3-Hydroxydecanoyl-CoA + Flavin adenine dinucleotide reduced | mitochondria | - | 5564469 and 5563904 | -
FAOXC10080m: Beta oxidation of long chain fatty acid | Coenzyme A + Decanoyl-CoA (n-C10:0CoA) + Flavin adenine dinucleotide oxidized + H2O + Nicotinamide adenine dinucleotide -> Acetyl-CoA + Flavin adenine dinucleotide reduced + H+ + Nicotinamide adenine dinucleotide - reduced + Octanoyl-CoA (n-C8:0CoA) | mitochondria | - | 5576217 and 5564469 and 5573712 and 5563904 | -
ACOADH100_m: Acyl-CoA dehydrogenase (10:0) | Decanoyl-CoA (n-C10:0CoA) + Flavin adenine dinucleotide oxidized -> Trans-Dec-2-enoyl-CoA + Flavin adenine dinucleotide reduced | mitochondria | - | 5564469 | -
FAOXC101C8m: Fatty Acid Beta Oxidation (C10:1->C8), Mitochondrial | Coenzyme A + Trans-Dec-2-enoyl-CoA + H2O + Nicotinamide adenine dinucleotide -> Acetyl-CoA + H+ + Nicotinamide adenine dinucleotide - reduced + Octanoyl-CoA (n-C8:0CoA) | mitochondria | - | 5576217 and 5573712 and 5563904 | -
ACOAR4m: Trans-2-enoyl-CoA reductase (NADPH) (C10:0) | Trans-Dec-2-enoyl-CoA + H+ + Nicotinamide adenine dinucleotide phosphate - reduced <-> Decanoyl-CoA (n-C10:0CoA) + Nicotinamide adenine dinucleotide phosphate | mitochondria | 1.3.1.8 | 5563914 | -
r1451: Acyl-CoA Oxidase | Decanoyl-CoA (n-C10:0CoA) + Ubiquinone-10 -> Trans-Dec-2-enoyl-CoA + Ubiquinol-10 | mitochondria | - | (5571144 and 5575181) or (5570810) | -
FAOXC12C12OHm: Fatty Acid Beta Oxidation (C12->Ohc12), Mitochondrial | Dodecanoyl-CoA (n-C12:0CoA) + Flavin adenine dinucleotide oxidized + H2O -> (S)-3-Hydroxydodecanoyl-CoA + Flavin adenine dinucleotide reduced | mitochondria | - | 5564469 and 5563904 | -
FAOXC14C14OHm: Fatty Acid Beta Oxidation (C14->C14Oh), Mitochondrial | Flavin adenine dinucleotide oxidized + H2O + Tetradecanoyl-CoA (n-C14:0CoA) -> (S)-3-Hydroxytetradecanoyl-CoA + Flavin adenine dinucleotide reduced | mitochondria | - | 5572923 and 5565366 | -
HMR_3128: Medium-Chain Acyl Coenzyme A Dehydrogenase | Flavin adenine dinucleotide oxidized + Tetradecanoyl-CoA (n-C14:0CoA) -> (2E)-Tetradecenoyl Coenzyme A + Flavin adenine dinucleotide reduced | mitochondria | - | (5565366) or (5564469) | -
FAOXC140: Beta oxidation of long chain fatty acid | 6 Coenzyme A + 6 Flavin adenine dinucleotide oxidized + 6 H2O + 6 Nicotinamide adenine dinucleotide + Tetradecanoyl-CoA (n-C14:0CoA) -> 7 Acetyl-CoA + 6 Flavin adenine dinucleotide reduced + 6 H+ + 6 Nicotinamide adenine dinucleotide - reduced | mitochondria | - | (110680419 and 5564158) or (5564469) | -
r1251: EC:6.2.1.3 | ATP + Coenzyme A + Hexadecenoate (n-C16:1) -> AMP + Trans-Hexadec-2-enoyl-CoA + Diphosphate | endoplasmic reticulum | - | (5574220) or (5566981) or (5571706) | -
r1252: EC:6.2.1.3 | ATP + Coenzyme A + Hexadecenoate (n-C16:1) -> AMP + Trans-Hexadec-2-enoyl-CoA + Diphosphate | cytosol | - | (5574220) or (5566981) or (5571706) | -
r1253: Long-Chain-Fatty-Acid---Coa Ligase | ATP + Coenzyme A + 8 H+ + Stearidonic acid C18:4, n-3 -> AMP + Diphosphate + Stearoyl-CoA (n-C18:0CoA) | endoplasmic reticulum | - | (5574220) or (5566981) or (5571706) | -
r1254: Long-Chain-Fatty-Acid---Coa Ligase | ATP + Coenzyme A + 8 H+ + Stearidonic acid C18:4, n-3 -> AMP + Diphosphate + Stearoyl-CoA (n-C18:0CoA) | cytosol | - | (5574220) or (5566981) or (5571706) | -
r1260: EC:6.2.1.3 | ATP + Coenzyme A + Gamma-linolenic acid -> AMP + Gamma-linolenoyl-CoA + Diphosphate | endoplasmic reticulum | - | (5574220) or (5566981) or (5571706) | -
r1262: EC:6.2.1.3 | Arachidonic acid + ATP + Coenzyme A -> AMP + C20:4-CoA + Diphosphate | endoplasmic reticulum | 6.2.1.15 | (5574220) or (5566981) or (5571706) | -
r0441: Palmitoyl-CoA:L-carnitine O-palmitoyltransferase Fatty acid metabolism EC:2.3.1.21 | C20:4-CoA + L-Carnitine <-> C20:4 carnitine + Coenzyme A | endoplasmic reticulum | - | 5566521 and 5569339 | -
r1487: EC:6.2.1.3 | ATP + Coenzyme A + Hexadecenoate (n-C16:1) -> AMP + Hexadecenoyl-CoA (n-C16:1CoA) + Diphosphate | endoplasmic reticulum | - | (5574220) or (5566981) or (5571706) | -
r0444: Palmitoyl-CoA:L-carnitine O-palmitoyltransferase Fatty acid metabolism EC:2.3.1.21 | L-Carnitine + Hexadecenoyl-CoA (n-C16:1CoA) -> Coenzyme A + Hexadecenoyl carnitine | endoplasmic reticulum | - | 5566521 and 5569339 | -
RE0512X: 3-Hydroxyacyl Coenzyme A Dehydrogenase | (3S)-3-hydroxylinoleoyl-CoA + Nicotinamide adenine dinucleotide <-> 3-oxolinoleoyl-CoA; 3-oxo-(9Z,12Z)-9,12-Octadecadienoyl CoA + H+ + Nicotinamide adenine dinucleotide - reduced | peroxisome/glyoxysome | - | 5568633 | -
RE1518X | Cis,Cis-Myristo-5,8-Dienoyl Coenzyme A + Flavin adenine dinucleotide oxidized -> Trans-2-Cis,Cis-5,8-Tetradecatrienoyl Coenzyme A + Flavin adenine dinucleotide reduced | peroxisome/glyoxysome | - | (5570810) or (5571144 and 5575181) | -
RE1519X | 4-Decenoyl Coenzyme A + Flavin adenine dinucleotide oxidized <-> 2,4-Decadienoyl Coenzyme A + Flavin adenine dinucleotide reduced | peroxisome/glyoxysome | - | (5570810) or (5571144 and 5575181) | -
RE1526X: 3-Hydroxyacyl Coenzyme A Dehydrogenase | 3(S)-hydroxy-5Z,8Z-tetradecadienoyl-CoA + Nicotinamide adenine dinucleotide <-> 3-oxo-cis,cis-5,8-tetradecadienoyl-CoA + H+ + Nicotinamide adenine dinucleotide - reduced | peroxisome/glyoxysome | - | 5568633 | -
RE1527X | (3S)-3-hydroxydodec-cis-6-enoyl-CoA + Nicotinamide adenine dinucleotide <-> 3-oxolaur-6-cis-enoyl-CoA + H+ + Nicotinamide adenine dinucleotide - reduced | peroxisome/glyoxysome | - | 5568633 | -
RE1516X | Flavin adenine dinucleotide oxidized + Linoleic coenzyme A <-> Trans,Cis,Cis-2,9,12-Octadecatrienoyl Coenzyme A + Flavin adenine dinucleotide reduced | peroxisome/glyoxysome | - | (5570810) or (5571144 and 5575181) | -
RE2991X: 3-Hydroxyacyl Coenzyme A Dehydrogenase | 3(S)-Hydroxy-6Z,9Z,12Z-Octadecatrienoyl Coenzyme A + Nicotinamide adenine dinucleotide <-> 3-Oxo-6Z,9Z,12Z-Octadecatrienoyl Coenzyme A + H+ + Nicotinamide adenine dinucleotide - reduced | peroxisome/glyoxysome | - | 5568633 | -
RE3002X: Dodecenoyl Coenzyme A Isomerase | Trans-2-cis,cis,cis-8,11,14-eicosatetraenoyl-CoA <-> Trans-3-Cis-8,11,14-Eicosatetraenoyl Coenzyme A | peroxisome/glyoxysome | - | 5578855 | -
RE3103C: RE3103 | H+ + Gamma-linolenoyl-CoA + Malonyl CoA -> 3-oxo-dihomo-gama-linolenoyl-CoA + CO2 + Coenzyme A | cytosol | - | (5579662) or (5577268) | -
RE3247M: Acyl Coenzyme A Oxidase | 25(S)-Trihydroxycoprostanoyl Coenzyme A + O2 -> 3alpha,7alpha,12alpha-Trihydroxy-5beta-cholest-24-enoyl-CoA + Hydrogen peroxide | mitochondria | - | 5570810 | -
RE3247X: Acyl Coenzyme A Oxidase | 25(S)-Trihydroxycoprostanoyl Coenzyme A + O2 -> 3alpha,7alpha,12alpha-Trihydroxy-5beta-cholest-24-enoyl-CoA + Hydrogen peroxide | peroxisome/glyoxysome | - | (5571144 and 5575181) or (5570810) | -
RE3110C: RE3110 | H+ + Malonyl CoA + Stearidonyl coenzyme A -> 3-keto-eicosa-8,11,14,17-all-cis-tetraenoyl-CoA + CO2 + Coenzyme A | cytosol | - | (5579662) or (5577268) | -
RE3114R: Long-Chain-Fatty-Acid- Coenzyme A Ligase | ATP + Coenzyme A + Alpha-Linolenic acid, C18:3, n-3 -> AMP + Alpha-Linolenoyl-CoA + Diphosphate | endoplasmic reticulum | - | (5574220) or (5571706) | -
RE3120C: RE3120 | H+ + Malonyl CoA + Timnodonyl coenzyme A -> 3-oxo-docosa-7,10,13,16,19-all-cis-pentaenoyl-CoA + CO2 + Coenzyme A | cytosol | - | (5579662) or (5577268) | -
RE3146R: Long-Chain-Fatty-Acid- Coenzyme A Ligase | ATP + Coenzyme A + Tetracosahexaenoic acid, n-3 -> AMP + Diphosphate + Tetracosahexaenoyl coenzyme A | endoplasmic reticulum | - | (5574220) or (5571706) | -
RE3156X: 3-Hydroxyacyl Coenzyme A Dehydrogenase | 3(S)-Hydroxy-Tetracosa-6,9,12,15,18-All-Cis-Pentaenoyl Coenzyme A + Nicotinamide adenine dinucleotide <-> 3-oxo-all-cis-6,9,12,15,18-tetracosapentaenoyl-CoA + H+ + Nicotinamide adenine dinucleotide - reduced | peroxisome/glyoxysome | - | 5568633 | -
RE3165C: RE3165 | Dihomo-gamma-linolenyl coenzyme A + H+ + Malonyl CoA -> 3-oxo-docosa-cis,cis,cis-10,13,16-trienoyl-CoA + CO2 + Coenzyme A | cytosol | - | (5579662) or (5577268) | -
RE3170C: RE3170 | Eicosatetranoyl coenzyme A + H+ + Malonyl CoA -> 3-oxo-docosa-10,13,16,19-all-cis-tetraenoyl-CoA + CO2 + Coenzyme A | cytosol | - | (5579662) or (5577268) | -
RE3174C: RE3174 | All-cis-10,13,16,19-docosatetraenoyl-CoA + H+ + Malonyl CoA -> 3-oxo-tetracosa-12,15,18,21-all-cis-tetraenoyl-CoA + CO2 + Coenzyme A | cytosol | - | (5579662) or (5577268) | -
DOCOSACT: Activation of docosanoic acid for transport | ATP + Coenzyme A + Behenate, Docosanoate -> AMP + Docosanoyl Coenzyme A + Diphosphate | cytosol | - | 5566981 | -
HMR_2702: Carnitine O-Palmitoyltransferase | Docosanoylcarnitine + Coenzyme A <-> L-Carnitine + Docosanoyl Coenzyme A | cytosol | - | 5566521 | -
C12OHc: Production of 3-OHdodecanoylcarnitinec | (S)-3-Hydroxydodecanoyl-CoA + L-Carnitine <-> 3-hydroxydodecanoylcarnitine + Coenzyme A | cytosol | - | 5566521 | -
C142CPT1: Production of Tetradecadienoylcarnitine | L-Carnitine + Tetradecadienoyl Coenzyme A <-> Coenzyme A + Tetradecadienoyl Carnitine | cytosol | - | 5566521 | -
C142OHc: Production of 3-Hydroxytetradeca Dienoyl Carnitine | 3-Hydroxy Trans5,8Tetradecadienoyl Coenzyme A + L-Carnitine <-> 3-Hydroxy Trans5,8Tetradecadienoyl Carnitine + Coenzyme A | cytosol | - | 5566521 | -
C14OHc: Production of 3-hydroxytetradecanoylcarnitine | (S)-3-Hydroxytetradecanoyl-CoA + L-Carnitine <-> 3-hydroxy-tetradecanoyl carnitine + Coenzyme A | cytosol | - | 5566521 | -
C16OHc: Production of 3-hydroxyhexadecanoylcarnitinec | 3-hydroxyhexadecanoylcoa + L-Carnitine <-> 3-hydroxyhexadecanoylcarnitine + Coenzyme A | cytosol | - | 5566521 | -
C182OHc: Production of 3-Hydroxyoctadecadienoylcarnitine | 3-Hydroxyoctadecadienoyl Coenzyme A + L-Carnitine <-> 3-Hydroxyoctadecadienoylcarnitine + Coenzyme A | cytosol | - | 5566521 | -
C18OHc: Production of 3-Hydroxyoctadecanoylcarnitine | (S)-3-Hydroxyoctadecanoyl-CoA + L-Carnitine <-> 3-Hydroxyoctadecanoyl Carnitine + Coenzyme A | cytosol | - | 5566521 | -
C102CPT1: Production of Decadienoylcarnitine | L-Carnitine + Decadienoyl Coenzyme A <-> Coenzyme A + Decadienoyl Carnitine | cytosol | - | 5566521 | -
C10OHc: Production of 3-OHdecanoylcarnitinec | (S)-3-Hydroxydecanoyl-CoA + L-Carnitine <-> 3-hydroxydecanoylcarnitine + Coenzyme A | cytosol | - | 5566521 | -
C120CPT1: Production of Dodecanoylcarnitine | L-Carnitine + Dodecanoyl-CoA (n-C12:0CoA) <-> Coenzyme A + Lauroyl Carnitine | cytosol | - | 5566521 | -
C121CPT1: Production of Dodecenoylcarnitine | L-Carnitine + Trans-Dodec-2-enoyl-CoA <-> Coenzyme A + Dodecenoyl Carnitine | cytosol | - | 5566521 | -
C51CPT1: Production of tiglylcarnitine | Trans-2-Methylbut-2-enoyl-CoA + L-Carnitine <-> Tiglyl carnitine; (E)-2-methylbut-2-enoyl carnitin + Coenzyme A | cytosol | - | 5566521 | -
C60CPT1: Production of Hexanoylcarnitine | L-Carnitine + Hexanoyl-CoA (n-C6:0CoA) <-> Hexanoyl Carnitine + Coenzyme A | cytosol | - | 5566521 | -
C80CPT1: Production of octanoylcarnitine | L-Carnitine + Octanoyl-CoA (n-C8:0CoA) <-> Octanoyl carnitine + Coenzyme A | cytosol | - | 5566521 | -
FAOXC3DC: Malonylcoa->Malonylcarnitine | L-Carnitine + Malonyl CoA <-> Malonyl Carnitine + Coenzyme A | cytosol | - | 5566521 | -
OCD11COACPT1_1: Transport of 11-Octadecenoyl Carnitine into the Mitochondrial Matrix | L-Carnitine + 11-Octadecenoyl Coenzyme A <-> Coenzyme A + 11-octadecenoyl carnitine | cytosol | - | 5566521 | -
OCD11CRNCACT: Transport of 11-octadecenoyl carnitine into the mitochondrial matrix | 11-octadecenoyl carnitine [cytosol] <-> 11-octadecenoyl carnitine [mitochondria] | several | - | 110676327 | -
OCTDECCPT1: Transport of Octadecenoyl Coenzyme A into Mitochondrial Matrix | L-Carnitine + Octadecenoyl Coenzyme A <-> Coenzyme A + Octadecenoyl Carnitine (Hypothetical, Position Of Double Bond Unknown) | cytosol | - | 5566521 | -
OCTDECCACT: Transport of Octadecenoyl Coenzyme A into Mitochondrial Matrix | Octadecenoyl Carnitine (Hypothetical, Position Of Double Bond Unknown) [cytosol] <-> Octadecenoyl Carnitine (Hypothetical, Position Of Double Bond Unknown) [mitochondria] | several | - | 110676327 | -
HMR_2620: Carnitine O-Palmitoyltransferase | 5Z-Tetradecenoyl Coenzyme A + L-Carnitine <-> Tetradecenoylcarnitine(9) + Coenzyme A | cytosol | - | 5566521 | -